One subsystem of The Consensus Genome-Scale Metabolic Model of Yeast (hongzhonglu/digital_cell_course), a genome-scale metabolic model of Saccharomyces cerevisiae S288C: 44 reactions and 19 genes.

- 2 ATP + bicarbonate + H2O + L-glutamine → 2 ADP + carbamoyl phosphate + 2 H+ + L-glutamate + phosphate in the cytoplasm. carbamoyl-phosphate synthase (glutamine-hydrolysing) (EC 2.1.3.2, 6.3.5.5), encoded by URA2 [YJL130C] and CPA2 [YJR109C] and CPA1 [YOR303W].
- carbamoyl phosphate + L-aspartate → H+ + N-carbamoyl-L-aspartate + phosphate in the cytoplasm. aspartate carbamoyltransferase (EC 2.1.3.2, 6.3.5.5), encoded by URA2 [YJL130C].
- (S)-dihydroorotate + H2O ⇌ H+ + N-carbamoyl-L-aspartate in the cytoplasm. dihydroorotase (EC 3.5.2.3), encoded by URA4 [YLR420W]. PMID 2897615.
- dCMP + H+ + H2O ⇌ ammonium + dUMP in the cytoplasm. dCMP deaminase (EC 3.5.4.12), encoded by DCD1 [YHR144C].
- 5,10-methylenetetrahydrofolate + dUMP → dihydrofolic acid + dTMP in the cytoplasm. thymidylate synthase (EC 2.1.1.45), encoded by CDC21 [YOR074C].
- ATP + dUMP → ADP + dUDP in the cytoplasm. uridylate kinase (dUMP) (EC 2.7.4.14), encoded by URA6 [YKL024C].
- ATP + dUDP ⇌ ADP + dUTP in the cytoplasm. nucleoside diphosphate kinase (EC 2.7.4.6), encoded by YNK1 [YKL067W].
- dUMP + H2O → 2'-deoxyuridine + phosphate in the cytoplasm. 5'-nucleotidase (dUMP), no gene assigned.
- 2'-deoxyuridine + ATP → ADP + dUMP + H+ in the cytoplasm. deoxyuridine kinase (ATP:deoxyuridine), no gene assigned.
- (S)-dihydroorotate + fumarate → orotate + succinate in the cytoplasm. dihydoorotic acid dehydrogenase (EC 1.3.98.1), encoded by URA1 [YKL216W]. PMID 1409592.
- diphosphate + orotidine 5'-(dihydrogen phosphate) ⇌ orotate + PRPP in the cytoplasm. orotate phosphoribosyltransferase (EC 2.4.2.10), encoded by URA5 [YML106W] or URA10 [YMR271C].
- ATP + dTDP → ADP + dTTP in the cytoplasm. nucleoside diphosphate kinase (EC 2.7.4.6), encoded by YNK1 [YKL067W].
- ATP + UDP → ADP + UTP in the cytoplasm. nucleoside-diphosphate kinase (ATP:UDP) (EC 2.7.4.6), encoded by YNK1 [YKL067W].
- ammonium + ATP + UTP → ADP + CTP + 2 H+ + phosphate in the cytoplasm. CTP synthase (NH3) (EC 6.3.4.2), encoded by URA7 [YBL039C] or URA8 [YJR103W].
- CTP + H+ + TRX1 → dCTP + H2O + TRX1 disulphide in the cytoplasm. ribonucleoside-triphosphate reductase (CTP), encoded by TRX2 [YGR209C]. alternative MetaNetX ID MNXR137378 (PR #220) | model.S(601,742) curated (PR #222)
- dCTP + H+ + H2O → ammonium + dUTP in the cytoplasm. dCTP deaminase (EC 3.5.4.12), encoded by DCD1 [YHR144C].
- H+ + UTP + TRX1 → dUTP + H2O + TRX1 disulphide in the cytoplasm. ribonucleoside-triphosphate reductase (UTP), encoded by TRX2 [YGR209C]. alternative MetaNetX ID MNXR137379 (PR #220) | model.S(601,744) curated (PR #222)
- H+ + orotidine 5'-(dihydrogen phosphate) → carbon dioxide + UMP in the cytoplasm. orotidine-5'-phosphate decarboxylase (EC 4.1.1.23), encoded by URA3 [YEL021W].
- ATP + UMP → ADP + UDP in the cytoplasm. UMP kinase (EC 2.7.4.14), encoded by URA6 [YKL024C].
- CDP + H+ + TRX1 → dCDP + H2O + TRX1 disulphide in the nucleus. ribonucleotide reductase (EC 1.17.4.1), encoded by RNR1 [YER070W] or RNR4 [YGR180C] or RNR3 [YIL066C] or RNR2 [YJL026W]. alternative MetaNetX ID MNXR137339 (PR #220) | model.S(607,748) curated (PR #222)
- ATP + UMP → ADP + UDP in the nucleus. UMP kinase (EC 2.7.4.14), encoded by URA6 [YKL024C].
- ATP + dUMP → ADP + dUDP in the nucleus. uridylate kinase (dUMP) (EC 2.7.4.14), encoded by URA6 [YKL024C].
- CMP + H2O → cytosine + ribose-5-phosphate in the cytoplasm. CMP nucleosidase, no gene assigned.
- ATP + CMP → ADP + CDP in the cytoplasm. cytidylate kinase (CMP), encoded by URA6 [YKL024C].
- ATP + CDP → ADP + CTP in the cytoplasm. nucleoside diphosphate kinase (EC 2.7.4.6), encoded by YNK1 [YKL067W].
- CDP + H+ + TRX1 → dCDP + H2O + TRX1 disulphide in the cytoplasm. ribonucleotide reductase (EC 1.17.4.1), encoded by RNR1 [YER070W] or RNR4 [YGR180C] or RNR3 [YIL066C] or RNR2 [YJL026W]. alternative MetaNetX ID MNXR137339 (PR #220) | model.S(601,747) curated (PR #222)
- ATP + dCDP → ADP + dCTP in the cytoplasm. nucleoside diphosphate kinase (EC 2.7.4.6), encoded by YNK1 [YKL067W].
- ATP + dCMP ⇌ ADP + dCDP in the cytoplasm. cytidylate kinase (dCMP), encoded by URA6 [YKL024C].
- H2O + uridine 2'-phosphate → phosphate + uridine in the cytoplasm. alkaline phosphatase (EC 3.1.3.-), no gene assigned. added after the Biolog update (PR #149); rhea:37355;uridine 2'-phosphate_P Source
- phosphate + uridine ⇌ alpha-D-ribose 1-phosphate(2-) + uracil in the cytoplasm. pyrimidine-nucleoside phosphorylase (uracil), no gene assigned.
- H2O + 3'-UMP → phosphate + uridine in the cytoplasm. Uridine 3'-monophosphate phosphohydrolase (EC 3.1.3.6), no gene assigned. added after the Biolog update (PR #149); rhea:27890;3'-UMP_P Source
- H2O + cytidine 2'-phosphate → cytidine + phosphate in the cytoplasm. alkaline phosphatase (EC 3.1.3.-), no gene assigned. added after the Biolog update (PR #149); rhea:37351;cytidine 2'-phosphate_P Source
- H2O + thymidine 3'-monophosphate → phosphate + thymidine in the cytoplasm. deoxynucleotide 3'-phosphatase (EC 3.1.3.34), no gene assigned. added after the Biolog update (PR #149); rhea:37247;thymidine 3'-monophosphate_P Source
- ATP + thymidine → ADP + dTMP + H+ in the cytoplasm. thymidine kinase (ATP:thymidine), no gene assigned.
- H2O + thymidine 5'-monophosphate → phosphate + thymidine in the cytoplasm. nucleotide-specific phosphatase (thymidine 5'-monophosphate), no gene assigned. added after the Biolog update (PR #149); thymidine 5'-monophosphate_P Source
- ATP + CDP → ADP + CTP in the mitochondrion. nucleoside diphosphate kinase (EC 2.7.4.6), encoded by YNK1 [YKL067W]. New rxns from databases curation (PR #304)
- ATP + dADP → ADP + dATP in the mitochondrion. nucleoside diphosphate kinase (EC 2.7.4.6), encoded by YNK1 [YKL067W]. New rxns from databases curation (PR #304)
- ATP + dCDP → ADP + dCTP in the mitochondrion. nucleoside diphosphate kinase (EC 2.7.4.6), encoded by YNK1 [YKL067W]. New rxns from databases curation (PR #304)
- ATP + dGDP → ADP + dGTP in the mitochondrion. nucleoside diphosphate kinase (EC 2.7.4.6), encoded by YNK1 [YKL067W]. New rxns from databases curation (PR #304)
- ATP + dTDP → ADP + dTTP in the mitochondrion. nucleoside diphosphate kinase (EC 2.7.4.6), encoded by YNK1 [YKL067W]. New rxns from databases curation (PR #304)
- ATP + GDP → ADP + GTP in the mitochondrion. nucleoside diphosphate kinase (EC 2.7.4.6), encoded by YNK1 [YKL067W]. New rxns from databases curation (PR #304)
- ATP + IDP → ADP + ITP in the mitochondrion. nucleoside diphosphate kinase (EC 2.7.4.6), encoded by YNK1 [YKL067W]. New rxns from databases curation (PR #304)
- ATP + dIDP ⇌ ADP + dITP in the mitochondrion. nucleoside diphosphate kinase (EC 2.7.4.6), encoded by YNK1 [YKL067W]. New rxns from databases curation (PR #304)
- ATP + dUDP ⇌ ADP + dUTP in the mitochondrion. nucleoside diphosphate kinase (EC 2.7.4.6), encoded by YNK1 [YKL067W]. New rxns from databases curation (PR #304)

Genes: URA2, CPA2, CPA1, URA7, URA8, DCD1, URA4, URA1, YNK1, URA5, URA10, URA3, TRX2, RNR1, RNR4, RNR3, RNR2, CDC21, URA6

Subsystem: Pyrimidine metabolism